A KEGG organism pathway
Organism: Shigella flexneri 2002017 (serotype Fxv) (Prokaryotes > Bacteria > Enterobacteria > Shigella)
The steps and any description are KEGG's general ones. This genome's genes are matched to them by orthology.

[Reaction sequence 1]
Step 1: GTP => (8S)-3',8-Cyclo-7,8-dihydroguanosine 5'-triphosphate. GTP + S-Adenosyl-L-methionine + Reduced acceptor <=> (8S)-3',8-Cyclo-7,8-dihydroguanosine 5'-triphosphate + 5'-Deoxyadenosine + L-Methionine + Acceptor (R09394, EC 4.1.99.22). Catalysed by GTP 3',8-cyclase: moaA (SFxv_0797).
Step 2: (8S)-3',8-Cyclo-7,8-dihydroguanosine 5'-triphosphate => Precursor Z. (8S)-3',8-Cyclo-7,8-dihydroguanosine 5'-triphosphate + H2O <=> Precursor Z + Diphosphate (R11372, EC 4.6.1.17). Catalysed by cyclic pyranopterin monophosphate synthase: moaC (SFxv_0799).
Step 3: Precursor Z => Molybdopterin. Precursor Z + 2 Thiocarboxy-[sulfur-carrier protein] <=> Molybdopterin + 2 Sulfur-carrier protein (R09395, EC 2.8.1.12). Catalysed by molybdopterin synthase catalytic subunit: moaE (SFxv_0801).
Step 4: Molybdopterin => Adenylated molybdopterin. ATP + Molybdopterin <=> Diphosphate + Adenylated molybdopterin (R09726, EC 2.7.7.75). Catalysed by molybdopterin adenylyltransferase: moaB (SFxv_0798); molybdopterin adenylyltransferase: mog (SFxv_0008).
Step 5: Adenylated molybdopterin => Molybdoenzyme molybdenum cofactor. Adenylated molybdopterin + Molybdate <=> Molybdoenzyme molybdenum cofactor + AMP + H2O (R09735, EC 2.10.1.1). Catalysed by molybdopterin molybdotransferase: moeA (SFxv_0847).

[Reaction sequence 2 (genes listed for only part of it)]
Step 1: GTP => Formamidopyrimidine nucleoside triphosphate. Reaction R00428. No gene is listed for this step.
Step 2: Formamidopyrimidine nucleoside triphosphate => 2,5-Diaminopyrimidine nucleoside triphosphate. Reaction R05046. No gene is listed for this step.
Step 3: 2,5-Diaminopyrimidine nucleoside triphosphate => 2,5-Diamino-6-(5'-triphosphoryl-3',4'-trihydroxy-2'-oxopentyl)-amino-4-oxopyrimidine. Reaction R05048. No gene is listed for this step.
Step 4: 2,5-Diamino-6-(5'-triphosphoryl-3',4'-trihydroxy-2'-oxopentyl)-amino-4-oxopyrimidine => 7,8-Dihydroneopterin 3'-triphosphate. Reaction R04639. No gene is listed for this step.
Step 5: 7,8-Dihydroneopterin 3'-triphosphate => Dihydroneopterin phosphate. 7,8-Dihydroneopterin 3'-triphosphate + H2O <=> Dihydroneopterin phosphate + Diphosphate (R04638, EC 3.6.1.67). Catalysed by dihydroneopterin triphosphate diphosphatase: nudB (SFxv_2099).
Step 6: Dihydroneopterin phosphate => 7,8-Dihydroneopterin. Reaction R04621. No gene is listed for this step.
  Alternative to steps 5-6: 7,8-Dihydroneopterin 3'-triphosphate => 7,8-Dihydroneopterin. 7,8-Dihydroneopterin 3'-triphosphate + 3 H2O <=> 7,8-Dihydroneopterin + 3 Orthophosphate (R04620, EC 3.1.3.1). Catalysed by alkaline phosphatase: phoA (SFxv_0243).
Step 7: 7,8-Dihydroneopterin => 6-(Hydroxymethyl)-7,8-dihydropterin. 7,8-Dihydroneopterin <=> Glycolaldehyde + 6-(Hydroxymethyl)-7,8-dihydropterin (R03504, EC 4.1.2.25). Catalysed by 7,8-dihydroneopterin aldolase/epimerase/oxygenase: folB (SFxv_3403).
Step 8: 6-(Hydroxymethyl)-7,8-dihydropterin => 6-Hydroxymethyl-7,8-dihydropterin diphosphate. ATP + 6-(Hydroxymethyl)-7,8-dihydropterin <=> AMP + 6-Hydroxymethyl-7,8-dihydropterin diphosphate (R03503, EC 2.7.6.3). Catalysed by 2-amino-4-hydroxy-6-hydroxymethyldihydropteridine diphosphokinase: folK (SFxv_0141).
Step 9: From the product of step 7: 6-(Hydroxymethyl)-7,8-dihydropterin => Dihydropteroate. 6-(Hydroxymethyl)-7,8-dihydropterin + 4-Aminobenzoate <=> Dihydropteroate + H2O (R03066, EC 2.5.1.15). Catalysed by dihydropteroate synthase: folP (SFxv_3530); dihydropteroate synthase type 2: SFxv_5150.
Step 10: From the product of step 8: 6-Hydroxymethyl-7,8-dihydropterin diphosphate => Dihydropteroate. 6-Hydroxymethyl-7,8-dihydropterin diphosphate + 4-Aminobenzoate <=> Diphosphate + Dihydropteroate (R03067, EC 2.5.1.15). Catalysed by dihydropteroate synthase: folP; dihydropteroate synthase type 2: SFxv_5150.
Step 11: Dihydropteroate => Dihydrofolate. ATP + Dihydropteroate + L-Glutamate <=> ADP + Orthophosphate + Dihydrofolate (R02237, EC 6.3.2.12, 6.3.2.17). Catalysed by dihydrofolate synthase / folylpolyglutamate synthase: folC (SFxv_2636).
Step 12: Dihydrofolate <=> Tetrahydrofolate. Tetrahydrofolate + NAD+ <=> Dihydrofolate + NADH + H+ (R00936, EC 1.5.1.3). Catalysed by dihydrofolate reductase: folA (SFxv_0047); dihydromonapterin reductase / dihydrofolate reductase: folM (SFxv_1823); dihydrofolate reductase (trimethoprim resistance protein): SFxv_4142a. Alternatively: Tetrahydrofolate + NADP+ <=> Dihydrofolate + NADPH + H+ (R00939, EC 1.5.1.3). Catalysed by dihydrofolate reductase: folA; dihydromonapterin reductase / dihydrofolate reductase: folM; dihydrofolate reductase (trimethoprim resistance protein): SFxv_4142a.

[Reaction sequence 3 (genes listed for only part of it)]
Step 1: GTP => Formamidopyrimidine nucleoside triphosphate. Reaction R00428. No gene is listed for this step.
Step 2: Formamidopyrimidine nucleoside triphosphate => 2,5-Diaminopyrimidine nucleoside triphosphate. Reaction R05046. No gene is listed for this step.
Step 3: 2,5-Diaminopyrimidine nucleoside triphosphate => 2,5-Diamino-6-(5'-triphosphoryl-3',4'-trihydroxy-2'-oxopentyl)-amino-4-oxopyrimidine. Reaction R05048. No gene is listed for this step.
Step 4: 2,5-Diamino-6-(5'-triphosphoryl-3',4'-trihydroxy-2'-oxopentyl)-amino-4-oxopyrimidine => 7,8-Dihydroneopterin 3'-triphosphate. Reaction R04639. No gene is listed for this step.
Step 5: 7,8-Dihydroneopterin 3'-triphosphate => 6-Carboxy-5,6,7,8-tetrahydropterin. 7,8-Dihydroneopterin 3'-triphosphate + H2O <=> 6-Carboxy-5,6,7,8-tetrahydropterin + Acetaldehyde + Triphosphate (R09959, EC 4.1.2.50). Catalysed by 6-pyruvoyltetrahydropterin/6-carboxytetrahydropterin synthase: sscR (SFxv_3050).
Step 6: 6-Carboxy-5,6,7,8-tetrahydropterin => 7-Carboxy-7-carbaguanine. 6-Carboxy-5,6,7,8-tetrahydropterin <=> 7-Carboxy-7-carbaguanine + Ammonia (R10002, EC 4.3.99.3). Catalysed by 7-carboxy-7-deazaguanine synthase: SFxv_3060.
Step 7: 7-Carboxy-7-carbaguanine => 7-Cyano-7-carbaguanine. 2 ATP + Ammonia + 7-Carboxy-7-carbaguanine <=> 2 AMP + 2 Diphosphate + 7-Cyano-7-carbaguanine (R09978, EC 6.3.4.20). Catalysed by 7-cyano-7-deazaguanine synthase: queC (SFxv_0432).
Step 8: 7-Cyano-7-carbaguanine => 7-Aminomethyl-7-carbaguanine. 7-Aminomethyl-7-carbaguanine + 2 NADP+ <=> 7-Cyano-7-carbaguanine + 2 NADPH + 2 H+ (R07605, EC 1.7.1.13). Catalysed by 7-cyano-7-deazaguanine reductase: queF (SFxv_3079).

[Further reactions]
  GTP => 2,5-Diamino-6-(5-phospho-D-ribosylamino)pyrimidin-4(3H)-one. GTP + 4 H2O <=> Formate + 2,5-Diamino-6-(5-phospho-D-ribosylamino)pyrimidin-4(3H)-one + 2 Orthophosphate (R00425, EC 3.5.4.25). Catalysed by GTP cyclohydrolase II: ribA (SFxv_1452).
  7,8-Dihydroneopterin 3'-triphosphate => 6-Pyruvoyltetrahydropterin. 7,8-Dihydroneopterin 3'-triphosphate <=> 6-Pyruvoyltetrahydropterin + Triphosphate (R04286, EC 4.2.3.12). Catalysed by 6-pyruvoyltetrahydropterin/6-carboxytetrahydropterin synthase: sscR.
  7,8-Dihydroneopterin 3'-triphosphate <=> 7,8-Dihydromonapterin 3'-triphosphate (R11082, EC 5.1.99.7). Catalysed by D-erythro-7,8-dihydroneopterin triphosphate epimerase: folX (SFxv_2624).
  7,8-Dihydroneopterin => 7,8-Dihydroxanthopterin. 7,8-Dihydroneopterin + Oxygen <=> 7,8-Dihydroxanthopterin + Formate + Glycolaldehyde (R11037, EC 1.13.11.81). Catalysed by 7,8-dihydroneopterin aldolase/epimerase/oxygenase: folB.
  7,8-Dihydroneopterin <=> 7,8-Dihydromonapterin (R11073, EC 5.1.99.8). Catalysed by 7,8-dihydroneopterin aldolase/epimerase/oxygenase: folB.
  7,8-Dihydromonapterin => 5,6,7,8-Tetrahydromonapterin. 5,6,7,8-Tetrahydromonapterin + NADP+ <=> 7,8-Dihydromonapterin + NADPH + H+ (R11019, EC 1.5.1.50). Catalysed by dihydromonapterin reductase / dihydrofolate reductase: folM.
  Dihydrofolate <=> Folate. Dihydrofolate + NAD+ <=> Folate + NADH + H+ (R02235, EC 1.5.1.3). Catalysed by dihydrofolate reductase: folA; dihydrofolate reductase (trimethoprim resistance protein): SFxv_4142a.
  Folate => Tetrahydrofolate. Tetrahydrofolate + 2 NAD+ <=> Folate + 2 NADH + 2 H+ (R00937, EC 1.5.1.3). Catalysed by dihydrofolate reductase: folA; dihydrofolate reductase (trimethoprim resistance protein): SFxv_4142a.
  Tetrahydrofolate <=> THF-L-glutamate. ATP + Tetrahydrofolate + L-Glutamate <=> ADP + Orthophosphate + THF-L-glutamate (R00942, EC 6.3.2.17). Catalysed by dihydrofolate synthase / folylpolyglutamate synthase: folC.
  Folate => Tetrahydrofolate. Tetrahydrofolate + 2 NADP+ <=> Folate + 2 NADPH + 2 H+ (R00940, EC 1.5.1.3). Catalysed by dihydrofolate reductase: folA; dihydrofolate reductase (trimethoprim resistance protein): SFxv_4142a.
  Dihydrofolate <=> Folate. Dihydrofolate + NADP+ <=> Folate + NADPH + H+ (R02236, EC 1.5.1.3). Catalysed by dihydrofolate reductase: folA; dihydrofolate reductase (trimethoprim resistance protein): SFxv_4142a.
  7,8-Dihydrobiopterin => Tetrahydrobiopterin. Tetrahydrobiopterin + NADP+ <=> 7,8-Dihydrobiopterin + NADPH + H+ (R11765, EC 1.5.1.3). Catalysed by dihydrofolate reductase: folA.
  Molybdoenzyme molybdenum cofactor => Guanylyl molybdenum cofactor. Molybdoenzyme molybdenum cofactor + GTP <=> Guanylyl molybdenum cofactor + Diphosphate (R11581, EC 2.7.7.77). Catalysed by molybdenum cofactor guanylyltransferase: mobA (SFxv_4283).
  Chorismate => 4-Amino-4-deoxychorismate. Chorismate + L-Glutamine <=> 4-Amino-4-deoxychorismate + L-Glutamate (R01716, EC 2.6.1.85). Catalysed by para-aminobenzoate synthetase component II: pabA (SFxv_3690); para-aminobenzoate synthetase component I: pabB (SFxv_1603).
  4-Amino-4-deoxychorismate => 4-Aminobenzoate. 4-Amino-4-deoxychorismate <=> 4-Aminobenzoate + Pyruvate (R05553, EC 4.1.3.38). Catalysed by 4-amino-4-deoxychorismate lyase: pabC (SFxv_1252).
  THF-polyglutamate <=> THF-polyglutamate. ATP + THF-polyglutamate(n) + L-Glutamate <=> ADP + Orthophosphate + THF-polyglutamate(n+1) (R04241, EC 6.3.2.17). Catalysed by dihydrofolate synthase / folylpolyglutamate synthase: folC.

This pathway is Folate biosynthesis - Shigella flexneri 2002017 (serotype Fxv).
KEGG pathway sfe00790
Class: Metabolism > Metabolism of cofactors and vitamins

[Modules complete in this genome]
  Molybdenum cofactor biosynthesis, GTP => molybdenum cofactor (M00880)
